Butanoate metabolism in Bacteroides eggerthii DSM 20697
Subsystem of Bacteroides eggerthii DSM 20697 (cgj-tang/MAMBO_MCMC_run), a genome-scale metabolic model of Bacteroides eggerthii DSM 20697. It holds 3 reactions and 5 genes.
The model file names no subsystems; reactions are grouped by the subsystem or pathway that their identifiers have in BiGG, VMH, KEGG or MetaCyc, so a group may be only a fragment of its pathway.

1. acetoin dehydrogenase complex (ACTNDH), EC 2.3.1.190
   (R)-Acetoin + CoA + NAD+ <=> acetaldehyde + Acetyl-CoA + H+ + NADH  (cytosol)
   Genes: 0000000.0.peg.631 [g37] and 0000000.0.peg.633 [g38] and 0000000.0.peg.634 [g39]

2. Butyrate kinase, reversible (BUTKr), EC 2.7.2.7
   ATP + butyrate <=> ADP + Butanoyl phosphate  (cytosol)
   Genes: 0000000.0.peg.2803 [g136]

3. Phosphate butyryltransferase (EC 2.3.1.19) (PBUTT)
   Butanoyl-CoA + phosphate <=> Butanoyl phosphate + CoA  (cytosol)
   Genes: 0000000.0.peg.2804 [g457]